One subsystem of AGORA2 Veillonella sp HPA0037, a genome-scale metabolic model of Veillonella sp HPA0037, version 2.01: 20 reactions and 14 genes.

1. O-Acetyl-L-homoserine acetate-lyase, EC 2.5.1.49
   O-Acetyl-L-homoserine + Reduced thioredoxin + thiosulfate(2-) <-> Acetate + proton + L-homocysteine + Sulfite + Oxidized thioredoxin  (cytosol)
   Genes: HMPREF1477_RS05000

2. cysteine synthase (Thiosulfate), EC 2.5.1.47
   O-Acetyl-L-serine + Reduced thioredoxin + thiosulfate(2-) <-> Acetate + L-cysteine + proton + Sulfite + Oxidized thioredoxin  (cytosol)
   Genes: HMPREF1477_RS07610

3. Cysteine Desulfhydrase, EC 4.4.1.1
   L-cysteine + Water -> Hydrogen sulfide + Ammonium + Pyruvate  (cytosol)
   Genes: HMPREF1477_RS05010

4. O-acetylhomoserine (thiol)-lyase, EC 2.5.1.49
   O-Acetyl-L-homoserine + Hydrogen sulfide -> Acetate + proton + L-homocysteine  (cytosol)
   Genes: HMPREF1477_RS05000

5. Adenosylhomocysteinase, EC 3.3.1.1
   S-Adenosyl-L-homocysteine + Water <-> Adenosine + L-homocysteine  (cytosol)
   Genes: HMPREF1477_RS01735

6. homocysteine S-methyltransferase, EC 2.1.1.10
   S-Adenosyl-L-methionine + L-homocysteine -> S-Adenosyl-L-homocysteine + proton + L-methionine  (cytosol)
   Genes: HMPREF1477_RS04585

7. Methionine Adenosyltransferase, EC 2.5.1.6
   ATP + Water + L-methionine -> S-Adenosyl-L-methionine + hydrogenphosphate + Diphosphate  (cytosol)
   Genes: HMPREF1477_RS01240

8. L-methionine-S-oxide reductase, reversible, EC 1.8.4.13, 1.8.4.14
   L-Methionine Sulfoxide + Reduced thioredoxin <-> Water + L-methionine + Oxidized thioredoxin  (cytosol)
   Genes: HMPREF1477_RS00115

9. 5-MethyltetrahydrofolateL-homocysteine S-methyltransferase, EC 2.1.1.13
   5-Methyltetrahydrofolate + L-homocysteine <-> proton + L-methionine + 5,6,7,8-Tetrahydrofolate  (cytosol)
   Genes: HMPREF1477_RS06320 or HMPREF1477_RS06325

10. Homocysteine Methyltransferase, EC 2.1.1.10
   L-homocysteine + S-Methyl-L-methionine -> proton + 2 L-methionine  (cytosol)
   Genes: HMPREF1477_RS04585

11. cysteine synthase, EC 2.5.1.47
   O-Acetyl-L-serine + Hydrogen sulfide -> Acetate + L-cysteine + proton  (cytosol)
   Genes: HMPREF1477_RS07610

12. O-Acetyl-L-homoserine succinate-lyase (adding cysteine), EC 2.5.1.48
   O-Acetyl-L-homoserine + L-cysteine -> Acetate + L-cystathionine + proton  (cytosol)
   Genes: HMPREF1477_RS05015

13. cystathionine b-lyase, EC 4.4.1.8
   L-cystathionine + Water -> L-homocysteine + Ammonium + Pyruvate  (cytosol)
   Genes: HMPREF1477_RS05010

14. O-succinylhomoserine lyase reversible, EC 4.2.99.9
   L-cysteine + O-Succinyl-L-homoserine <-> L-cystathionine + proton + Succinate  (cytosol)
   Genes: HMPREF1477_RS05015

15. O-succinylhomoserine lyase (H2S), irreversible, EC 4.2.99.9
   Hydrogen sulfide + O-Succinyl-L-homoserine -> proton + L-homocysteine + Succinate  (cytosol)
   Genes: HMPREF1477_RS05000

16. homoserine O-succinyltransferase, EC 2.3.1.46
   L-homoserine + Succinyl-CoA -> Coenzyme A + O-Succinyl-L-homoserine  (cytosol)
   Genes: HMPREF1477_RS05005

17. O-succinylhomoserine lyase (elimination)
   Water + O-Succinyl-L-homoserine -> 2-Oxobutanoate + proton + Ammonium + Succinate  (cytosol)
   Genes: HMPREF1477_RS05015

18. S-ribosylhomocysteine cleavage enzyme, EC 4.4.1.21
   S-Ribosyl-L-homocysteine -> 4,5-dihydroxy-2,3-pentanedione + L-homocysteine  (cytosol)

19. Serine acetyltransferase (EC 2.3.1.30)
   Acetyl-CoA + L-serine -> O-Acetyl-L-serine + Coenzyme A  (cytosol)
   Genes: HMPREF1477_RS05175

20. L-Serine Ammonia-Lyase Ec:4.3.1.17
   L-serine -> Ammonium + Pyruvate  (cytosol)
   Genes: HMPREF1477_RS07920 and HMPREF1477_RS07925

Genes: HMPREF1477_RS01735, HMPREF1477_RS05000, HMPREF1477_RS05010, HMPREF1477_RS07610, HMPREF1477_RS04585, HMPREF1477_RS05005, HMPREF1477_RS01240, HMPREF1477_RS05015, HMPREF1477_RS00115, HMPREF1477_RS06320, HMPREF1477_RS06325, HMPREF1477_RS05175, HMPREF1477_RS07920, HMPREF1477_RS07925

Subsystem: Methionine and cysteine metabolism